One subsystem of iYali4_cobra (edkerk/YarrowiaLipolytica-GEM), a genome-scale metabolic model of Yarrowia lipolytica CLIB122: 4 reactions and 3 genes.

reaction | equation | compartment | EC | gene rule | PMID
hydroxymethylglutaryl CoA synthase | H2O + acetyl-CoA + acetoacetyl-CoA => H+ + coenzyme A + 3-hydroxy-3-methylglutaryl-CoA | cytoplasm | 2.3.3.10 | YALI0F30481g | -
hydroxymethylglutaryl CoA synthase | H2O + acetyl-CoA + acetoacetyl-CoA => H+ + coenzyme A + 3-hydroxy-3-methylglutaryl-CoA | mitochondrion | 2.3.3.10 | YALI0F30481g | -
hydroxymethylglutaryl-CoA lyase | 3-hydroxy-3-methylglutaryl-CoA => acetyl-CoA + acetoacetate | mitochondrion | 4.1.3.4 | YALI0B22550g | -
succinyl-CoA:acetoacetate CoA-transferase | succinyl-CoA + acetoacetate <=> acetoacetyl-CoA + succinate | mitochondrion | 2.8.3.5 | YALI0F26587g | -

Subsystem: Synthesis and degradation of ketone bodies